Cardiolipin Biosynthesis CL(18:1(11Z)/22:5(4Z,7Z,10Z,13Z,16Z)/22:6(4Z,7Z,10Z,13Z,16Z,19Z)/22:6(4Z,7Z,10Z,13Z,16Z,19Z)) (SMP0028804, PW029681)

Organism: Homo sapiens
Category: Metabolic

Summary
Cardiolipin (CL) is an important component of the inner mitochondrial membrane where it constitutes about 20% of the total lipid composition. It is essential for the optimal function of numerous enzymes that are involved in mitochondrial energy metabolism. (Wikipedia) Cardiolipin biosynthesis occurs mainly in the mitochondria, but there also exists an alternative synthesis route for CDP-diacylglycerol that takes place in the endoplasmic reticulum. This second route may supplement this pathway. All membrane-localized enzymes are coloured dark green in the image. First, dihydroxyacetone phosphate (or glycerone phosphate) from glycolysis is used by the cytosolic enzyme glycerol-3-phosphate dehydrogenase [NAD(+)] to synthesize sn-glycerol 3-phosphate. Second, the mitochondrial outer membrane enzyme glycerol-3-phosphate acyltransferase esterifies an acyl-group to the sn-1 position of sn-glycerol 3-phosphate to form 1-acyl-sn-glycerol 3-phosphate (lysophosphatidic acid or LPA). Third, the enzyme 1-acyl-sn-glycerol-3-phosphate acyltransferase converts LPA into phosphatidic acid (PA or 1,2-diacyl-sn-glycerol 3-phosphate) by esterifying an acyl-group to the sn-2 position of the glycerol backbone. PA is then transferred to the inner mitochondrial membrane to continue cardiolipin synthesis. Fourth, magnesium-dependent phosphatidate cytidylyltransferase catalyzes the conversion of PA into CDP-diacylglycerol. Fifth, CDP-diacylglycerol--glycerol-3-phosphate 3-phosphatidyltransferase synthesizes phosphatidylglycerophosphate (PGP). Sixth, phosphatidylglycerophosphatase and protein-tyrosine phosphatase dephosphorylates PGP to form phosphatidylglycerol (PG). Last, cardiolipin synthase catalyzes the synthesis of cardiolipin by transferring a phosphatidyl group from a second CDP-diacylglycerol to PG. It requires a divalent metal cation cofactor.

Reactions
1. NADH + Dihydroxyacetone phosphate + Hydrogen Ion => NAD + Glycerol 3-phosphate; enzyme: Glycerol-3-phosphate dehydrogenase [NAD(+)], cytoplasmic (GPD1)
2. Glycerol 3-phosphate + cis-Vaccenoyl-CoA => Coenzyme A + LPA(18:1(11Z)/0:0); enzyme: Glycerol-3-phosphate acyltransferase 1, mitochondrial (GPAM)
3. Osbondoyl-CoA + LPA(18:1(11Z)/0:0) => Coenzyme A + PA(18:1(11Z)/22:5(4Z,7Z,10Z,13Z,16Z)); enzyme: 1-acyl-sn-glycerol-3-phosphate acyltransferase epsilon (AGPAT5)
4. Cytidine triphosphate + PA(18:1(11Z)/22:5(4Z,7Z,10Z,13Z,16Z)) => CDP-DG(18:1(11Z)/22:5(4Z,7Z,10Z,13Z,16Z)) + Pyrophosphate; enzyme: Phosphatidate cytidylyltransferase 2 (CDS2); EC 2.7.7.41
5. CDP-DG(18:1(11Z)/22:5(4Z,7Z,10Z,13Z,16Z)) + Glycerol 3-phosphate => Cytidine monophosphate + PGP(18:1(11Z)/22:5(4Z,7Z,10Z,13Z,16Z)); enzyme: CDP-diacylglycerol--glycerol-3-phosphate 3-phosphatidyltransferase, mitochondrial (PGS1); EC 2.7.8.5
6. Water + PGP(18:1(11Z)/22:5(4Z,7Z,10Z,13Z,16Z)) => PG(18:1(11Z)/22:5(4Z,7Z,10Z,13Z,16Z)) + Phosphate; enzyme: Phosphatidylglycerophosphatase and protein-tyrosine phosphatase 1 (PTPMT1)
7. PG(18:1(11Z)/22:5(4Z,7Z,10Z,13Z,16Z)) + CDP-DG(22:6(4Z,7Z,10Z,13Z,16Z,19Z)/22:6(4Z,7Z,10Z,13Z,16Z,19Z)) => Cytidine monophosphate + CL(18:1(11Z)/22:5(4Z,7Z,10Z,13Z,16Z)/22:6(4Z,7Z,10Z,13Z,16Z,19Z)/22:6(4Z,7Z,10Z,13Z,16Z,19Z)); enzyme: Cardiolipin synthase (CRLS1)

Linked pathways
Glycolysis via Dihydroxyacetone phosphate

Proteins
Phosphatidate cytidylyltransferase 2 (CDS2, O95674); Cardiolipin synthase (CRLS1, Q9UJA2); CDP-diacylglycerol--glycerol-3-phosphate 3-phosphatidyltransferase, mitochondrial (PGS1, Q32NB8); Glycerol-3-phosphate acyltransferase 1, mitochondrial (GPAM, Q9HCL2); Glycerol-3-phosphate dehydrogenase [NAD(+)], cytoplasmic (GPD1, P21695); Phosphatidylglycerophosphatase and protein-tyrosine phosphatase 1 (PTPMT1, Q8WUK0); 1-acyl-sn-glycerol-3-phosphate acyltransferase epsilon (AGPAT5, Q9NUQ2)

Metabolites
CDP-DG(18:1(11Z)/22:5(4Z,7Z,10Z,13Z,16Z)); CDP-DG(22:6(4Z,7Z,10Z,13Z,16Z,19Z)/22:6(4Z,7Z,10Z,13Z,16Z,19Z)); CL(18:1(11Z)/22:5(4Z,7Z,10Z,13Z,16Z)/22:6(4Z,7Z,10Z,13Z,16Z,19Z)/22:6(4Z,7Z,10Z,13Z,16Z,19Z)); Coenzyme A; Cytidine monophosphate; Cytidine triphosphate; Dihydroxyacetone phosphate; Glycerol 3-phosphate; Hydrogen Ion; LPA(18:1(11Z)/0:0); NAD; NADH; Osbondoyl-CoA; PA(18:1(11Z)/22:5(4Z,7Z,10Z,13Z,16Z)); PG(18:1(11Z)/22:5(4Z,7Z,10Z,13Z,16Z)); PGP(18:1(11Z)/22:5(4Z,7Z,10Z,13Z,16Z)); Phosphate; Pyrophosphate; Water; cis-Vaccenoyl-CoA

References
PMID 16678169, PMID 21173190, PMID 22409430, PMID 18238778, PMID 16460752, PMID 24549054, PMID 7772607, PMID 14702039, PMID 17974005